One subsystem of 857099.9 (emmamglass/PATHGENN), a genome-scale metabolic model of Streptococcus mutans OMZ175: 10 reactions and 11 genes.
The model file names no subsystems; reactions are grouped by the subsystem or pathway that their identifiers have in BiGG, VMH, KEGG or MetaCyc, so a group may be only a fragment of its pathway.
Identifiers like smu:SMU_1272 are KEGG genes, often of other species, which seem to stand in for this genome's matching genes.

- ATP + PRPP -> Phosphoribosyl-ATP + PPi + H+ in the cytosol. Phosphoribosyladenosine Triphosphate:Pyrophosphate Phosphoribosyltransferase (EC 2.4.2.17), encoded by smu:SMU_1272 or smu:SMU_1271.
- H2O + Phosphoribosyl-ATP -> PPi + 2 H+ + Phosphoribosyl-AMP in the cytosol. Phosphoribosyl-Atp Pyrophosphatase (EC 3.6.1.31), encoded by smc:SmuNN2025_0793.
- Phosphoribosyl-AMP + H2O <-> phosphoribosylformiminoaicar-phosphate in the cytosol. 1-(5-phospho-D-ribosyl)-AMP 1,6-hydrolase (EC 3.5.4.19), encoded by smu:SMU_1263.
- phosphoribosylformiminoaicar-phosphate <-> phosphoribulosylformimino-AICAR-phosphate in the cytosol. 1-(5-Phosphoribosyl)-5-[(5-Phosphoribosylamino)Methylideneamino]Imidazole-4-Carboxamide Ketol-Isomerase (EC 5.3.1.16), encoded by smu:SMU_1265.
- phosphoribulosylformimino-AICAR-phosphate + L-Glutamine -> D-erythro-imidazol-glycerol-phosphate + AICAR + L-Glutamate + H+ in the cytosol. GLUTAMIDOTRANS-RXN (EC 2.4.2.-, 4.1.3.-, 4.3.2.10), encoded by smu:SMU_1266 or smc:SmuNN2025_0791.
- imidazole acetol-phosphate + L-Glutamate <-> L-histidinol-phosphate + 2-Oxoglutarate in the cytosol. 5-Amino-2-oxopentanoate:2-oxoglutarate aminotransferase (EC 2.6.1.9), encoded by smu:SMU_1273.
- H2O + L-histidinol-phosphate -> Phosphate + L-Histidinol in the cytosol. HISTIDPHOS-RXN (EC 3.1.3.15), encoded by smu:SMU_1486c.
- L-Histidinol + NAD <-> NADH + H+ + L-Histidinal in the cytosol. Histidinol dehydrogenase (EC 1.1.1.23), encoded by smut:SMUGS5_05685.
- L-Histidinal + H2O + NAD <-> L-Histidine + NADH + 2 H+ in the cytosol. Histidinal dehydrogenase (EC 1.1.1.23), encoded by smut:SMUGS5_05685.
- D-erythro-imidazol-glycerol-phosphate -> H2O + imidazole acetol-phosphate in the cytosol. D-erythro-1-(Imidazol-4-yl)glycerol 3-phosphate hydro-lyase (EC 4.2.1.19), encoded by smc:SmuNN2025_0787.

Subsystem: Histidine metabolism